One subsystem of ML_bin_13_pep (JianfengLiu1/Biohydrogen_GEMs_iMeta), a genome-scale metabolic model of an organism or community that the file does not name: 25 reactions and 18 genes.
The model file names no subsystems; reactions are grouped by the subsystem or pathway that their identifiers have in BiGG, VMH, KEGG or MetaCyc, so a group may be only a fragment of its pathway.

1. Adenylosuccinate synthase, EC 6.3.4.4
   L-Aspartate + GTP + IMP → N6-(1,2-Dicarboxyethyl)-AMP + GDP + 2 H+ + Phosphate  (cytosol)
   Rhea 15753, 15754; KEGG R01135; MetaNetX MNXR95495

2. Adenylsuccinate lyase, EC 4.3.2.2
   N6-(1,2-Dicarboxyethyl)-AMP ⇌ AMP + Fumarate  (cytosol)
   Genes: ML_bin_13_GM001169
   Rhea 16853, 16854; KEGG R01083; MetaNetX MNXR95493

3. Adenylosuccinate lyase, EC 4.3.2.2
   (S)-2-[5-Amino-1-(5-phospho-D-ribosyl)imidazole-4-carboxamido]succinate ⇌ 5-Amino-1-(5-Phospho-D-ribosyl)imidazole-4-carboxamide + Fumarate  (cytosol)
   Genes: ML_bin_13_GM001169
   Rhea 23920, 23921; KEGG R04559; MetaNetX MNXR108966

4. Phosphoribosylaminoimidazolecarboxamide formyltransferase, EC 2.1.2.3
   10-Formyltetrahydrofolate + 5-Amino-1-(5-Phospho-D-ribosyl)imidazole-4-carboxamide ⇌ 5-Formamido-1-(5-phospho-D-ribosyl)imidazole-4-carboxamide + 5,6,7,8-Tetrahydrofolate  (cytosol)
   Rhea 22192, 22193; KEGG R04560; MetaNetX MNXR95639

5. IMP cyclohydrolase, EC 2.1.2.3, 3.5.4.10
   H2O + IMP ⇌ 5-Formamido-1-(5-phospho-D-ribosyl)imidazole-4-carboxamide  (cytosol)
   Rhea 18445, 18446; KEGG R01127; MetaNetX MNXR100783

6. Phosphoribosylglycinamide formyltransferase, EC 2.1.2.2
   10-Formyltetrahydrofolate + N1-(5-Phospho-D-ribosyl)glycinamide ⇌ N2-Formyl-N1-(5-phospho-D-ribosyl)glycinamide + H+ + 5,6,7,8-Tetrahydrofolate  (cytosol)
   Genes: ML_bin_13_GM001171 or ML_bin_13_GM001172
   Rhea 15053, 15054; KEGG R04325; MetaNetX MNXR99623

7. Phosphoribosylformylglycinamidine synthase, EC 6.3.5.3
   ATP + N2-Formyl-N1-(5-phospho-D-ribosyl)glycinamide + L-Glutamine + H2O → ADP + 2-(Formamido)-N1-(5-phospho-D-ribosyl)acetamidine + L-Glutamate + 2 H+ + Phosphate  (cytosol)
   Genes: ML_bin_13_GM001969 or ML_bin_13_GM001970 or (ML_bin_13_GM001969 and ML_bin_13_GM001970)
   Rhea 17129, 17130; MetaNetX MNXR138721

8. Phosphoribosylaminoimidazole synthase, EC 6.3.3.1
   ATP + 2-(Formamido)-N1-(5-phospho-D-ribosyl)acetamidine → ADP + 5-amino-1-(5-phospho-D-ribosyl)imidazole + H+ + Phosphate  (cytosol)
   Genes: ML_bin_13_GM001170 or ML_bin_13_GM001172
   Rhea 23032, 23033; MetaNetX MNXR138720

9. Fumarate dependent DHORD, EC 1.3.98.1
   (S)-Dihydroorotate + Fumarate → Orotate + Succinate  (cytosol)
   Genes: ML_bin_13_GM001344
   Rhea 30059, 30060; KEGG R01867; MetaNetX MNXR97425

10. Orotate phosphoribosyltransferase, EC 2.4.2.10
   Orotidine 5'-phosphate + Diphosphate ⇌ Orotate + 5-Phospho-alpha-D-ribose 1-diphosphate  (cytosol)
   Genes: ML_bin_13_GM001252
   Rhea 10380, 10381; KEGG R01870; MetaNetX MNXR102231

11. Glutamine phosphoribosyldiphosphate amidotransferase, EC 2.4.2.14
   L-Glutamine + H2O + 5-Phospho-alpha-D-ribose 1-diphosphate → L-Glutamate + Diphosphate + 5-Phospho-beta-D-ribosylamine  (cytosol)
   Genes: ML_bin_13_GM001967
   Rhea 14905, 14906; KEGG R01072; MetaNetX MNXR100287

12. Phosphoribosylglycinamide synthase, EC 6.3.4.13
   ATP + Glycine + 5-Phospho-beta-D-ribosylamine ⇌ ADP + N1-(5-Phospho-D-ribosyl)glycinamide + H+ + Phosphate  (cytosol)
   Genes: ML_bin_13_GM001172
   KEGG R04144; MetaNetX MNXR103139

13. Aspartate carbamoyltransferase, EC 2.1.3.2
   L-Aspartate + Carbamoyl phosphate → N-Carbamoyl-L-aspartate + H+ + Phosphate  (cytosol)
   Genes: ML_bin_13_GM001247
   Rhea 20013, 20014; KEGG R01397; MetaNetX MNXR96080

14. Dihydroorotase, EC 3.5.2.3
   (S)-Dihydroorotate + H2O ⇌ N-Carbamoyl-L-aspartate + H+  (cytosol)
   Genes: ML_bin_13_GM001248
   Rhea 24296, 24297; KEGG R01993; MetaNetX MNXR97428

15. MNXR70450
   H2O + Nicotinamide adenine dinucleotide + Uracil ⇌ Barbiturate + H+ + Nicotinamide adenine dinucleotide - reduced  (cytosol)

16. CTP synthase (glutamine), EC 6.3.4.2
   ATP + L-Glutamine + H2O + UTP → ADP + CTP + L-Glutamate + 2 H+ + Phosphate  (cytosol)
   Genes: ML_bin_13_GM001848
   Rhea 26426, 26427; KEGG R00573; MetaNetX MNXR96945

17. Dihydoorotic acid dehydrogenase (quinone8)
   (S)-Dihydroorotate + Ubiquinone-8 → Orotate + Ubiquinol-8  (cytosol)
   Genes: ML_bin_13_GM001251
   Rhea 28687, 28688; MetaNetX MNXR97418

18. Dihydroorotic acid (menaquinone-8)
   (S)-Dihydroorotate + Menaquinone 8 → Menaquinol 8 + Orotate  (cytosol)
   Genes: ML_bin_13_GM001251 or (ML_bin_13_GM001250 and ML_bin_13_GM001251)
   Rhea 29199, 29200; MetaNetX MNXR97421

19. Dihydoorotic acid dehydrogenase  irreversible, EC 1.3.99.11
   (S)-Dihydroorotate + O2 → Hydrogen peroxide + Orotate  (cytosol)
   Genes: ML_bin_13_GM001251
   Rhea 15441, 15442; MetaNetX MNXR97426

20. IMP dehydrogenase, EC 1.1.1.205
   H2O + IMP + Nicotinamide adenine dinucleotide → H+ + Nicotinamide adenine dinucleotide - reduced + Xanthosine 5'-phosphate  (cytosol)
   Genes: ML_bin_13_GM001727
   Rhea 11708, 11709; KEGG R01130; MetaNetX MNXR100830

21. GMP synthase, EC 6.3.5.2
   ATP + Ammonium + Xanthosine 5'-phosphate → AMP + GMP + 2 H+ + Diphosphate  (cytosol)
   Genes: ML_bin_13_GM001728
   Rhea 18301, 18302; KEGG R01230; MetaNetX MNXR100383

22. Guanylate kinase  GMPdATP, EC 2.7.4.8
   DATP + GMP ⇌ DADP + GDP  (cytosol)
   Genes: ML_bin_13_GM001506
   MetaNetX MNXR100145

23. GMP synthase, EC 6.3.5.2
   ATP + L-Glutamine + H2O + Xanthosine 5'-phosphate → AMP + L-Glutamate + GMP + 2 H+ + Diphosphate  (cytosol)
   Genes: ML_bin_13_GM001728
   Rhea 11680, 11681; KEGG R01231; MetaNetX MNXR100384

24. Orotidine-5'-phosphate decarboxylase, EC 4.1.1.23
   H+ + Orotidine 5'-phosphate → CO2 + UMP  (cytosol)
   Genes: ML_bin_13_GM001249
   Rhea 11596, 11597; KEGG R00965; MetaNetX MNXR102190

25. Phosphoribosylaminoimidazolesuccinocarboxamide synthase, EC 6.3.2.6
   5-amino-1-(5-phospho-D-ribosyl)imidazole-4-carboxylate + L-Aspartate + ATP → (S)-2-[5-Amino-1-(5-phospho-D-ribosyl)imidazole-4-carboxamido]succinate + ADP + H+ + Phosphate  (cytosol)
   Rhea 22628, 22629; KEGG R04591; MetaNetX MNXR108987

Genes: ML_bin_13_GM001169, ML_bin_13_GM001247, ML_bin_13_GM001848, ML_bin_13_GM001251, ML_bin_13_GM001250, ML_bin_13_GM001344, ML_bin_13_GM001248, ML_bin_13_GM001171, ML_bin_13_GM001172, ML_bin_13_GM001506, ML_bin_13_GM001967, ML_bin_13_GM001728, ML_bin_13_GM001727, ML_bin_13_GM001249, ML_bin_13_GM001252, ML_bin_13_GM001170, ML_bin_13_GM001969, ML_bin_13_GM001970

Subsystem: Purine and Pyrimidine Biosynthesis